transport in an organism or community that the file does not name
Subsystem of Model Exported from COBRA Toolbox (emilpaulitz/PCM), a genome-scale metabolic model of an organism or community that the file does not name. It holds 151 reactions and 9 genes.

- [FA0705] CoA 16:0 [Palmitoyl-CoA] [outerChloroplastEnvelopeMembrane] + 0.0225689 prot_G00025 [chloroplast] -> [FA0705] CoA 16:0 [Palmitoyl-CoA] [cytosol]. ABC Acyl Transporter D family member 2, chloroplastic (EC 7.-.-.-), encoded by ATAre_2_1G50490.
- [FA0705] CoA 18:0 [Stearoyl-CoA] [outerChloroplastEnvelopeMembrane] + 0.0225689 prot_G00025 [chloroplast] -> [FA0705] CoA 18:0 [Stearoyl-CoA] [cytosol]. ABC Acyl Transporter D family member 2, chloroplastic (EC 7.-.-.-), encoded by ATAre_2_1G50490.
- [FA0705] CoA 18:1(9Z) [Oleoyl-CoA] [outerChloroplastEnvelopeMembrane] + 0.0225689 prot_G00025 [chloroplast] -> [FA0705] CoA 18:1(9Z) [Oleoyl-CoA] [cytosol]. ABC Acyl Transporter D family member 2, chloroplastic (EC 7.-.-.-), encoded by ATAre_2_1G50490.
- [FA0705] CoA 18:2(9Z,12Z) [Linoleoyl-CoA] [chloroplastMembrane] + 0.0225689 prot_G00025 [chloroplast] -> [FA0705] CoA 18:2(9Z,12Z) [Linoleoyl-CoA] [cytosol]. fatty acid binding proteins (EC 7.-.-.-), encoded by ATAre_2_1G50490.
- [FA0705] CoA 18:3(9Z,12Z,15Z) [Linolenoyl-CoA] [chloroplastMembrane] + 0.0225689 prot_G00025 [chloroplast] -> [FA0705] CoA 18:3(9Z,12Z,15Z) [Linolenoyl-CoA] [cytosol]. fatty acid binding proteins (EC 7.-.-.-), encoded by ATAre_2_1G50490.
- [FA0101] FA 16:0 [chloroplast] + 0.142116 prot_G00783 [chloroplast] -> [FA0101] FA 16:0 [outerChloroplastEnvelopeMembrane]. protein FATTY ACID EXPORT 1, chloroplastic, encoded by ATAre_2_3G52330.
- [FA0101] FA 18:0 [chloroplast] + 0.142116 prot_G00783 [chloroplast] -> [FA0101] FA 18:0 [outerChloroplastEnvelopeMembrane]. protein FATTY ACID EXPORT 1, chloroplastic, encoded by ATAre_2_3G52330.
- [FA0101] FA 18:1(9Z) [chloroplast] + 0.142116 prot_G00783 [chloroplast] -> [FA0101] FA 18:1(9Z) [outerChloroplastEnvelopeMembrane]. Protein FATTY ACID EXPORT 1, chloroplastic, encoded by ATAre_2_3G52330.
- 3-Aminopropanal [cytosol] -> 3-Aminopropanal [chloroplast]. 3-Aminopropanal transporter, no gene assigned. Uniprot information of subcellular localization of enzymes producing or consuming 3-Aminopropanal
- CO [chloroplast] -> CO [cytosol]. CO diffusion of the chloroplast, no gene assigned. Unclear fate; let CO be exported
- CoA [cytosol] -> CoA [chloroplast]. transport, Coenzyme-A, no gene assigned.
- CoA [chloroplast] -> CoA [cytosol]. transport, Coenzyme-A (reversible), no gene assigned.
- Fumarate [chloroplast] -> Fumarate [cytosol]. Fum exporter, no gene assigned.
- GDP-L-fucose [chloroplast] -> GDP-L-fucose [cytosol]. Transport of GDP-L-fucose to rest of the cell, no gene assigned. required for cell wall biosynthesis doi.org/10.1104/pp.103.022368
- Orthophosphate [chloroplast] + beta-D-glucose 6-phosphate [cytosol] -> Orthophosphate [cytosol] + beta-D-glucose 6-phosphate [chloroplast]. G6P exporter, no gene assigned.
- Homocysteine [chloroplast] -> Homocysteine [cytosol]. H-Cys exporter, no gene assigned.
- Lysine [chloroplast] -> Lysine [cytosol]. Lys exporter, no gene assigned.
- myo-Inositol [chloroplast] -> myo-Inositol [cytosol]. Transport of myo-Inositol to rest of the cell, no gene assigned. Known to be shared in the whole plant doi.org/10.1105/tpc.10.5.753 doi.org/10.1111/j.1365-3040.1996.tb00023.x
- Methylglyoxal [cytosol] -> Methylglyoxal [chloroplast]. Transport of Methylglyoxal from rest of the cell, no gene assigned. There is evidence for de-toxification of Methylglyoxal, so add import
- N-Acetylserotonin [chloroplast] -> N-Acetylserotonin [cytosol] + Melatonin precursor export pseudo metabolite [chloroplast]. transport of N-Acetylserotonin, no gene assigned.
- NAD+ [cytosol] -> NAD+ [chloroplast]. NAD transporter, no gene assigned.
- NAD+ [chloroplast] -> NAD+ [cytosol]. NAD transporter (reversible), no gene assigned.
- Nitrite [cytosol] -> Nitrite [chloroplast]. NO2 transporter, no gene assigned.
- Pyridoxal phosphate [cytosol] -> Pyridoxal phosphate [chloroplast]. Transport of Pyridoxal phosphate; vitamin B6 from rest of the cell, no gene assigned. Biosynthesis is cytosolic (doi.org/10.1073/pnas.0506228102) but B6 and enzymes interconverting its vitamers have been found in chloroplasts (e.g. doi.org/10.1016/j.plaphy.2010.10.003)
- D-Ribose [cytosol] -> D-Ribose [chloroplast]. Polyol transporter 5, no gene assigned.
- 5-Phosphoribosyl 1-pyrophosphate [chloroplast] -> 5-Phosphoribosyl 1-pyrophosphate [cytosol]. PRPP exporter, no gene assigned.
- Phenylalanine [chloroplast] -> Phenylalanine [cytosol]. Phe exporter, no gene assigned.
- (R)-S-Lactoylglutathione [chloroplast] -> (R)-S-Lactoylglutathione [cytosol]. Transport of Lactoylglutathione to rest of the cell, no gene assigned. Evidence for production exists (Q8W593); further pathway unclear; export for metabolism in mitochondria
- Selenohomocysteine [chloroplast] -> Selenohomocysteine [cytosol]. Transport of Selenohomocysteine, no gene assigned.
- Serine [chloroplast] -> Serine [cytosol]. Ser exporter, no gene assigned.
- Succinate [chloroplast] -> Succinate [cytosol]. Transport of Succinate to rest of the cell, no gene assigned. Fate of succinate in chloroplasts of plants is unknown; export it
- [GP1001] PA(16:0/18:2(9Z,12Z)), eukaryotic [outerChloroplastEnvelopeMembrane] + 0.218413 prot_G00132 [chloroplast] + 0.2215 prot_G00364 [chloroplast] + 0.243687 prot_G00832 [chloroplast] + 0.0643519 prot_Q8VY77 [chloroplast] + 0.370525 prot_Q9M903 [chloroplast] -> [GP1001] PA(16:0/18:2(9Z,12Z)), eukaryotic [chloroplastMembrane]. transport, PA, encoded by ATAre_2_1G28190 and ATAre_2_1G57740 and At1g27695 and ATAre_2_3G29420 and At3g06960.
- [GP1001] PA(18:2(9Z,12Z)/18:2(9Z,12Z)) [outerChloroplastEnvelopeMembrane] + 0.218413 prot_G00132 [chloroplast] + 0.2215 prot_G00364 [chloroplast] + 0.243687 prot_G00832 [chloroplast] + 0.0643519 prot_Q8VY77 [chloroplast] + 0.370525 prot_Q9M903 [chloroplast] -> [GP1001] PA(18:2(9Z,12Z)/18:2(9Z,12Z)) [chloroplastMembrane]. transport, PA, encoded by ATAre_2_1G28190 and ATAre_2_1G57740 and At1g27695 and ATAre_2_3G29420 and At3g06960.
- [GP1001] PA(18:1(9Z)_18:2(9Z,12Z)) [outerChloroplastEnvelopeMembrane] + 0.218413 prot_G00132 [chloroplast] + 0.2215 prot_G00364 [chloroplast] + 0.243687 prot_G00832 [chloroplast] + 0.0643519 prot_Q8VY77 [chloroplast] + 0.370525 prot_Q9M903 [chloroplast] -> [GP1001] PA(18:1(9Z)_18:2(9Z,12Z)) [chloroplastMembrane]. transport, PA, encoded by ATAre_2_1G28190 and ATAre_2_1G57740 and At1g27695 and ATAre_2_3G29420 and At3g06960.
- L-Tryptophan [chloroplast] -> L-Tryptophan [cytosol] + Melatonin biosynthesis ex-/import constraint [chloroplast]. transport of tryptophan, no gene assigned.
- 5-Methoxytryptamine [cytosol] + Melatonin biosynthesis ex-/import constraint [chloroplast] -> 5-Methoxytryptamine [chloroplast]. transport of 5-methoxytryptamine, no gene assigned.
- Serotonin [cytosol] + Melatonin biosynthesis ex-/import constraint [chloroplast] -> Serotonin [chloroplast]. transport of serotonin, no gene assigned.
- Primary fluorescent chlorophyll catabolite [chloroplast] -> Primary fluorescent chlorophyll catabolite [cytosol]. Transport of primary fluorescent chlorophyll catabolite to rest of the cell, no gene assigned.
- Choline [cytosol] -> Choline [chloroplast]. Choline transporter, no gene assigned. 10.1006/MBEN.2000.0158
- dCMP [cytosol] -> dCMP [chloroplast]. Transport of dCMP from rest of the cell, no gene assigned. Cytidine synthesis occurs in the cytosol exclusively, but the reactions downstream are identified in chloroplast
- Deoxycytidine [cytosol] -> Deoxycytidine [chloroplast]. Transport of Deoxycytidine from rest of the cell, no gene assigned. Cytidine synthesis occurs in the cytosol exclusively, but the reactions downstream are identified in chloroplast
- Decanoic acid [chloroplast] -> Decanoic acid [cytosol]. Transport of Decanoic acid to rest of the cell, no gene assigned. Evidence for enzymes producing is there, but furhter fate is unclear
- Dodecanoic acid [chloroplast] -> Dodecanoic acid [cytosol]. Transport of Dodecanoic acid to rest of the cell, no gene assigned. Evidence for enzymes producing is there, but furhter fate is unclear
- ent-Isokaurene [chloroplast] -> ent-Isokaurene [cytosol]. Transport of ent-Isokaurene to rest of the cell, no gene assigned. Diterpene synthesized in chloroplasts, but further pathway's sub-cellular localization unknown 10.1016/j.febslet.2011.09.038
- ent-Kaurene [chloroplast] -> ent-Kaurene [cytosol]. Transport of ent-kaurene to rest of the cell, no gene assigned.
- Melatonin [chloroplast] -> Melatonin [cytosol] + Melatonin precursor export pseudo metabolite [chloroplast]. transport of melatonin, no gene assigned.
- alpha,alpha-Trehalose [chloroplast] -> alpha,alpha-Trehalose [cytosol]. Transport of alpha,alpha-Trehalose to rest of the cell, no gene assigned.
- Ammonia [cytosol] -> Ammonia [chloroplast]. Ammonia transporter, no gene assigned.
- Octanoic acid [chloroplast] -> Octanoic acid [cytosol]. Transport of Octanoic acid to rest of the cell, no gene assigned. Evidence for enzymes producing is there, but furhter fate is unclear
- 2-Oxoglutaramate [cytosol] -> 2-Oxoglutaramate [chloroplast]. 2-Oxoglutaramate transporter, no gene assigned.
- 2-Oxosuccinamate [cytosol] -> 2-Oxosuccinamate [chloroplast]. 2-Oxosuccinamate transporter, no gene assigned.
- 4-Aminobenzoate; p-ABA [chloroplast] -> 4-Aminobenzoate; p-ABA [cytosol] + THF biosynthesis ex-/import constraint [chloroplast]. p-ABA transporter, precursor for THF production, no gene assigned. 10.1111/j.1399-3054.2006.00587.x
- 5,6,7,8-Tetrahydrofolate [cytosol] + THF biosynthesis ex-/import constraint [chloroplast] -> 5,6,7,8-Tetrahydrofolate [chloroplast]. Tr_THF, no gene assigned. 10.1111/j.1399-3054.2006.00587.x
- 5,6,7,8-Tetrahydrofolate [chloroplast] -> 5,6,7,8-Tetrahydrofolate [cytosol] + THF biosynthesis ex-/import constraint [chloroplast]. Tr_THF (reversible), no gene assigned. 10.1111/j.1399-3054.2006.00587.x
- 9beta-Pimara-7,15-diene [chloroplast] -> 9beta-Pimara-7,15-diene [cytosol]. Transport of 9beta-Pimara-7,15-diene to rest of the cell, no gene assigned. precursor for oryzallexins, but further pathway's sub-cellular localization unknown doi.org/10.1111/j.1365-313x.2010.04408.x
- Putrescine [chloroplast] -> Putrescine [cytosol]. Transport of Putrescine to rest of the cell, no gene assigned. Necessary based on enzymes producing/consuming putrescine
- Riboflavin [chloroplast] -> Riboflavin [cytosol]. riboflavin transporter, no gene assigned. Riboflavin produced in chloroplasts and metabolized in plastid, cytosol, mitochondrion according to Sandoval et al 2008 ( 10.1074/jbc.M803416200 )
- (+)-Sandaracopimaradiene [chloroplast] -> (+)-Sandaracopimaradiene [cytosol]. Transport of Sandaracopimaradiene to rest of the cell, no gene assigned. precursor for oryzallexins, but further pathway's sub-cellular localization unknown dx.doi.org/10.1104/pp.111.187518
- Sucrose [cytosol] + 7.93429 prot_Q0WWW9 [chloroplast] -> Sucrose [chloroplast]. Sucrose transporter, encoded by At5g59250.
- trans-Zeatin riboside [chloroplast] -> trans-Zeatin riboside [cytosol]. trans-zeatin riboside transporter, precursor for zeatin/cytokininin production, no gene assigned.
- Tetradecanoic acid [chloroplast] -> Tetradecanoic acid [cytosol]. Transport of Tetradecanoic acid to rest of the cell, no gene assigned. Evidence for enzymes producing is there, but furhter fate is unclear
- alpha-Tocopherol [chloroplast] -> alpha-Tocopherol [cytosol]. Transport of alpha-Tocopherol to rest of the cell, no gene assigned.
- Xanthoxin [chloroplast] -> Xanthoxin [cytosol]. Xanthoxin transporter, precursor for ABA production, no gene assigned. 10.1073/pnas.2502160122
- gamma-L-Glutamyl-L-cysteine [chloroplast] -> gamma-L-Glutamyl-L-cysteine [cytosol]. t_CLT, no gene assigned.
- Maltose [chloroplast] -> Maltose [cytosol]. t_MEX, no gene assigned.
- Orthophosphate [chloroplast] + D-Erythrose 4-phosphate [cytosol] -> Orthophosphate [cytosol] + Erythrose 4-phosphate [chloroplast]. t_XPT_E4P, no gene assigned.
- Orthophosphate [chloroplast] + D-Ribulose 5-phosphate [cytosol] -> Orthophosphate [cytosol] + Ribulose 5-phosphate [chloroplast]. t_XPT_R5P, no gene assigned.
- Orthophosphate [chloroplast] + D-Xylulose 5-phosphate [cytosol] -> Orthophosphate [cytosol] + Xylulose 5-phosphate [chloroplast]. t_XPT_X5P, no gene assigned.
- Glucose [chloroplast] -> Glucose [cytosol]. t_pGlcT, no gene assigned.
- Acetate [cytosol] -> Acetate [chloroplast]. AC diffusion, no gene assigned.
- Acetate [chloroplast] -> Acetate [cytosol]. AC diffusion (reversible), no gene assigned.
- Adenosine 5-monophosphate [chloroplast] -> Adenosine 5-monophosphate [cytosol]. Brittle1 protein transporter, no gene assigned.
- Adenosine 5-monophosphate [cytosol] + NAD+ [chloroplast] -> Adenosine 5-monophosphate [chloroplast] + NAD+ [cytosol]. NAD transporter (reversible), no gene assigned.
- Adenosine 5-monophosphate [chloroplast] + NAD+ [cytosol] -> Adenosine 5-monophosphate [cytosol] + NAD+ [chloroplast]. NAD transporter, no gene assigned.
- Adenosine 5-diphosphate [chloroplast] -> Adenosine 5-diphosphate [cytosol]. Brittle1 protein transporter, no gene assigned.
- Adenosine 5-diphosphate [cytosol] + NAD+ [chloroplast] -> Adenosine 5-diphosphate [chloroplast] + NAD+ [cytosol]. NAD transporter (reversible), no gene assigned.
- Adenosine 5-diphosphate [chloroplast] + NAD+ [cytosol] -> Adenosine 5-diphosphate [cytosol] + NAD+ [chloroplast]. NAD transporter, no gene assigned.
- Adenosine 5-triphosphate [chloroplast] + Adenosine 5-diphosphate [cytosol] -> Adenosine 5-triphosphate [cytosol] + Adenosine 5-diphosphate [chloroplast]. t_NTT (reversible), no gene assigned.
- Adenosine 5-triphosphate [cytosol] + Adenosine 5-diphosphate [chloroplast] + Orthophosphate [chloroplast] -> Adenosine 5-triphosphate [chloroplast] + Adenosine 5-diphosphate [cytosol] + Orthophosphate [cytosol]. Nucleotide transporter, no gene assigned.
- Adenosine 5-triphosphate [chloroplast] -> Adenosine 5-triphosphate [cytosol]. Brittle1 protein transporter, no gene assigned.
- 3 H2O, water [cytosol] + 3 Adenosine 5-triphosphate [cytosol] -> 3 Adenosine 5-diphosphate [cytosol] + 2 Orthophosphate [cytosol] + Orthophosphate [chloroplast] + 3 H+, proton [chloroplast]. Import Pi, no gene assigned.
- H+, proton [chloroplast] -> H+, proton [cytosol]. transport, PC (reversible), no gene assigned.
- H+, proton [cytosol] -> H+, proton [chloroplast]. transport, PC, no gene assigned.
- Pyruvate [chloroplast] + H+, proton [chloroplast] -> Pyruvate [cytosol] + H+, proton [cytosol]. Tr_Pyr_H_hc (reversible), no gene assigned.
- Pyruvate [cytosol] + H+, proton [cytosol] -> Pyruvate [chloroplast] + H+, proton [chloroplast]. Tr_Pyr_H_hc, no gene assigned.
- Pyruvate [chloroplast] + Malate [cytosol] -> Pyruvate [cytosol] + Malate [chloroplast]. Tr_Pyr_Mal_hc, no gene assigned.
- Pyruvate [cytosol] + Malate [chloroplast] -> Pyruvate [chloroplast] + Malate [cytosol]. Tr_Pyr_Mal_hc (reversible), no gene assigned.
- Glutamate [chloroplast] + Malate [cytosol] -> Glutamate [cytosol] + Malate [chloroplast]. t_DiT2, no gene assigned.
- Glutamate [cytosol] -> Glutamate [chloroplast]. Glu importer, no gene assigned.
- alpha-Ketoglutarate, 2-Oxoglutarate [cytosol] + Malate [chloroplast] -> alpha-Ketoglutarate, 2-Oxoglutarate [chloroplast] + Malate [cytosol]. t_DiT1, no gene assigned.
- Oxaloacetate [cytosol] + Malate [chloroplast] -> Oxaloacetate [chloroplast] + Malate [cytosol]. t_DiT1b, no gene assigned.
- H+, proton [cytosol] + Pyrimidine (precursor) ex-/import pseudo metabolite [chloroplast] + Uracil [cytosol] + 14.4557 prot_G01287 [chloroplast] -> H+, proton [chloroplast] + Uracil [chloroplast]. transport, Uracil, encoded by ATAre_2_5G12490.
- Adenosine 5-triphosphate [cytosol] + Adenosine 5-diphosphate [chloroplast] -> Adenosine 5-triphosphate [chloroplast] + Adenosine 5-diphosphate [cytosol]. t_NTT, no gene assigned.
- Cytidine 5-monophosphate [chloroplast] -> Cytidine 5-monophosphate [cytosol]. transport, CMP, no gene assigned.
- Cytidine 5-monophosphate [cytosol] -> Cytidine 5-monophosphate [chloroplast]. transport, CMP (reversible), no gene assigned.
- CO2, carbon dioxide [cytosol] -> CO2, carbon dioxide [chloroplast]. CO2 diffusion, no gene assigned.
- CO2, carbon dioxide [chloroplast] -> CO2, carbon dioxide [cytosol]. CO2 diffusion (reversible), no gene assigned.
- Cytidine triphosphate [cytosol] -> Cytidine triphosphate [chloroplast]. transport, CTP, no gene assigned.
- Cytidine triphosphate [chloroplast] -> Cytidine triphosphate [cytosol]. transport, CTP (reversible), no gene assigned.
- N-Carbamoyl-L-aspartate [chloroplast] -> N-Carbamoyl-L-aspartate [cytosol] + Pyrimidine (precursor) ex-/import pseudo metabolite [chloroplast]. transport, CAs, no gene assigned.
- N-Carbamoyl-L-aspartate [cytosol] + Pyrimidine (precursor) ex-/import pseudo metabolite [chloroplast] -> N-Carbamoyl-L-aspartate [chloroplast]. transport, CAs (reversible), no gene assigned.
- (R)-N6-dihydrolipoyl-L-lysyl-(protein) [cytosol] -> (R)-N6-dihydrolipoyl-L-lysyl-(protein) [chloroplast]. transport, dAD, no gene assigned.
- (R)-N6-dihydrolipoyl-L-lysyl-(protein) [chloroplast] -> (R)-N6-dihydrolipoyl-L-lysyl-(protein) [cytosol]. transport, dAD (reversible), no gene assigned.
- Guanosine diphosphate [cytosol] -> Guanosine diphosphate [chloroplast]. transport, GDP, no gene assigned.
- Guanosine diphosphate [chloroplast] -> Guanosine diphosphate [cytosol]. transport, GDP (reversible), no gene assigned.
- [GP0101] PC(16:0/18:2(9Z,12Z)) [cytosol] -> [GP0101] PC(16:0/18:2(9Z,12Z)) [outerChloroplastEnvelopeMembrane]. transport, PC, no gene assigned.
- [GP0101] PC(16:0/18:2(9Z,12Z)) [outerChloroplastEnvelopeMembrane] -> [GP0101] PC(16:0/18:2(9Z,12Z)) [cytosol]. transport, PC (reversible), no gene assigned.
- [GP0101] PC(18:1(9Z)_18:2(9Z,12Z)) [cytosol] -> [GP0101] PC(18:1(9Z)_18:2(9Z,12Z)) [outerChloroplastEnvelopeMembrane]. transport, PC, no gene assigned.
- [GP0101] PC(18:1(9Z)_18:2(9Z,12Z)) [outerChloroplastEnvelopeMembrane] -> [GP0101] PC(18:1(9Z)_18:2(9Z,12Z)) [cytosol]. transport, PC (reversible), no gene assigned.
- [GP0101] PC(18:2(9Z,12Z)/18:2(9Z,12Z)) [cytosol] -> [GP0101] PC(18:2(9Z,12Z)/18:2(9Z,12Z)) [outerChloroplastEnvelopeMembrane]. transport, PC, no gene assigned.
- [GP0101] PC(18:2(9Z,12Z)/18:2(9Z,12Z)) [outerChloroplastEnvelopeMembrane] -> [GP0101] PC(18:2(9Z,12Z)/18:2(9Z,12Z)) [cytosol]. transport, PC (reversible), no gene assigned.
- Guanosine triphosphate [cytosol] -> Guanosine triphosphate [chloroplast]. transport, GTP, no gene assigned.
- Guanosine triphosphate [chloroplast] -> Guanosine triphosphate [cytosol]. transport, GTP (reversible), no gene assigned.
- H2O, water [cytosol] -> H2O, water [chloroplast]. H2O diffusion, no gene assigned.
- H2O, water [chloroplast] -> H2O, water [cytosol]. H2O diffusion (reversible), no gene assigned.
- Hydrosulfide [cytosol] -> Hydrosulfide [chloroplast]. H2S diffusion, no gene assigned.
- Hydrosulfide [chloroplast] -> Hydrosulfide [cytosol]. H2S diffusion (reversible), no gene assigned.
- 3-Methyl-2-oxobutanoate [chloroplast] -> 3-Methyl-2-oxobutanoate [cytosol]. transport, MOB, no gene assigned.
- 3-Methyl-2-oxobutanoate [cytosol] -> 3-Methyl-2-oxobutanoate [chloroplast]. transport, MOB (reversible), no gene assigned.
- Nicotinic acid ribonucleotide [chloroplast] -> Nicotinic acid ribonucleotide [cytosol]. transport, NAR, no gene assigned.
- Nicotinic acid ribonucleotide [cytosol] -> Nicotinic acid ribonucleotide [chloroplast]. transport, NAR (reversible), no gene assigned.
- O2, oxygen [cytosol] -> O2, oxygen [chloroplast]. O2 diffusion, no gene assigned.
- O2, oxygen [chloroplast] -> O2, oxygen [cytosol]. O2 diffusion (reversible), no gene assigned.
- [FA0201] FA 18:4;O [(15Z)-12-Oxophyto-10,15-dienoate] [chloroplastMembrane] -> [FA0201] FA 18:4;O [(15Z)-12-Oxophyto-10,15-dienoate] [cytosol]. transport, OPDA, no gene assigned.
- [FA0201] FA 18:4;O [(15Z)-12-Oxophyto-10,15-dienoate] [cytosol] -> [FA0201] FA 18:4;O [(15Z)-12-Oxophyto-10,15-dienoate] [chloroplastMembrane]. transport, OPDA (reversible), no gene assigned.
- Shikimate [chloroplast] -> Shikimate [cytosol]. transport, SA, no gene assigned.
- Shikimate [cytosol] -> Shikimate [chloroplast]. transport, SA (reversible), no gene assigned.
- Sulfate [cytosol] -> Sulfate [chloroplast]. SO4 diffusion, no gene assigned.
- Sulfate [chloroplast] -> Sulfate [cytosol]. SO4 diffusion (reversible), no gene assigned.
- Selenate [cytosol] -> Selenate [chloroplast]. Diffusion of selenate (analogously to SO4), no gene assigned.
- Selenate [chloroplast] -> Selenate [cytosol]. Diffusion of selenate (analogously to SO4) (reversible), no gene assigned.
- Orthophosphate [cytosol] + 3-Phosphoglycerate [chloroplast] -> Orthophosphate [chloroplast] + 3-Phosphoglycerate [cytosol]. TP/Pi translocator, no gene assigned.
- Orthophosphate [chloroplast] + 3-Phosphoglycerate [cytosol] -> Orthophosphate [cytosol] + 3-Phosphoglycerate [chloroplast]. TP/Pi translocator (reversible), no gene assigned.
- Orthophosphate [cytosol] + glycerone phosphate [chloroplast] + 3-Phosphoglycerate [cytosol] -> Orthophosphate [chloroplast] + Dihydroxyacetone phosphate [cytosol] + 3-Phosphoglycerate [chloroplast]. t TPT DAP, no gene assigned.
- Orthophosphate [chloroplast] + Dihydroxyacetone phosphate [cytosol] -> Orthophosphate [cytosol] + glycerone phosphate [chloroplast]. TP/Pi translocator (reversible), no gene assigned.
- Orthophosphate [cytosol] + glycerone phosphate [chloroplast] -> Orthophosphate [chloroplast] + Dihydroxyacetone phosphate [cytosol]. TP/Pi translocator, no gene assigned.
- Orthophosphate [cytosol] + Glyceraldehyde 3-phosphate [chloroplast] + 3-Phosphoglycerate [cytosol] -> Orthophosphate [chloroplast] + Glyceraldehyde 3-phosphate [cytosol] + 3-Phosphoglycerate [chloroplast]. t TPT G3P, no gene assigned.
- Orthophosphate [chloroplast] + Glyceraldehyde 3-phosphate [cytosol] -> Orthophosphate [cytosol] + Glyceraldehyde 3-phosphate [chloroplast]. TP/Pi translocator (reversible), no gene assigned.
- Orthophosphate [cytosol] + Glyceraldehyde 3-phosphate [chloroplast] -> Orthophosphate [chloroplast] + Glyceraldehyde 3-phosphate [cytosol]. TP/Pi translocator, no gene assigned.
- Adenosylhomocysteine [cytosol] + S-Adenosylmethionine [chloroplast] -> Adenosylhomocysteine [chloroplast] + S-Adenosylmethionine [cytosol]. adomet / adohcy exchange, no gene assigned. see doi.org/10.1104/pp.106.086975 , doi.org/10.3389/fpls.2021.643403
- Adenosylhomocysteine [chloroplast] + S-Adenosylmethionine [cytosol] -> Adenosylhomocysteine [cytosol] + S-Adenosylmethionine [chloroplast]. adomet / adohcy exchange (reversible), no gene assigned. see doi.org/10.1104/pp.106.086975 , doi.org/10.3389/fpls.2021.643403
- 3-beta-D-Galactosyl-sn-glycerol [chloroplast] -> 3-beta-D-Galactosyl-sn-glycerol [cytosol]. transport, beta-GG, no gene assigned.
- 3-beta-D-Galactosyl-sn-glycerol [cytosol] -> 3-beta-D-Galactosyl-sn-glycerol [chloroplast]. transport, beta-GG (reversible), no gene assigned.
- tRNA(Glu) [cytosol] -> tRNA(Glu) [chloroplast]. transport, tRNA, no gene assigned.
- tRNA(Glu) [chloroplast] -> tRNA(Glu) [cytosol]. transport, tRNA (reversible), no gene assigned.
- Glycolate [chloroplast] -> Glycolate [cytosol] + photorespiration exchange constraint [chloroplast]. glycolate transporter, no gene assigned.
- Glycolate [cytosol] + photorespiration exchange constraint [chloroplast] -> Glycolate [chloroplast]. glycolate transporter (reversible), no gene assigned.
- D-glycerate [cytosol] + photorespiration exchange constraint [chloroplast] + 0.448082 prot_standard [chloroplast] -> Glycerate [chloroplast]. glycerate transporter (reversible), no gene assigned.
- Glycerate [chloroplast] + 0.448082 prot_standard [chloroplast] -> D-glycerate [cytosol] + photorespiration exchange constraint [chloroplast]. glycerate transporter, no gene assigned.
- Orthophosphate [chloroplast] + Phosphoenolpyruvate [cytosol] -> Orthophosphate [cytosol] + Phosphoenolpyruvate [chloroplast]. t_PPT, no gene assigned.
- Orthophosphate [cytosol] + Phosphoenolpyruvate [chloroplast] -> Orthophosphate [chloroplast] + Phosphoenolpyruvate [cytosol]. t_PPT (reversible), no gene assigned.